# Cardiolipin Biosynthesis CL(20:4(5Z,8Z,11Z,14Z)/22:5(7Z,10Z,13Z,16Z,19Z)/20:5(5Z,8Z,11Z,14Z,17Z)/18:2(9Z,12Z)) (SMP0341802, PW347540)

Organism: Mus musculus
Category: Metabolite Pathway / Metabolic
Propagated by homology from PW256740

## Description
Cardiolipin (CL) is an important component of the inner mitochondrial membrane where it constitutes about 20% of the total lipid composition. It is essential for the optimal function of numerous enzymes that are involved in mitochondrial energy metabolism (Wikipedia). Cardiolipin biosynthesis occurs mainly in the mitochondria, but there also exists an alternative synthesis route for CDP-diacylglycerol that takes place in the endoplasmic reticulum. This second route may supplement this pathway. All membrane-localized enzymes are coloured dark green in the image. First, dihydroxyacetone phosphate (or glycerone phosphate) from glycolysis is used by the cytosolic enzyme glycerol-3-phosphate dehydrogenase [NAD(+)] to synthesize sn-glycerol 3-phosphate. Second, the mitochondrial outer membrane enzyme glycerol-3-phosphate acyltransferase esterifies an acyl-group to the sn-1 position of sn-glycerol 3-phosphate to form 1-acyl-sn-glycerol 3-phosphate (lysophosphatidic acid or LPA). Third, the enzyme 1-acyl-sn-glycerol-3-phosphate acyltransferase converts LPA into phosphatidic acid (PA or 1,2-diacyl-sn-glycerol 3-phosphate) by esterifying an acyl-group to the sn-2 position of the glycerol backbone. PA is then transferred to the inner mitochondrial membrane to continue cardiolipin synthesis. Fourth, magnesium-dependent phosphatidate cytidylyltransferase catalyzes the conversion of PA into CDP-diacylglycerol. Fifth, CDP-diacylglycerol--glycerol-3-phosphate 3-phosphatidyltransferase synthesizes phosphatidylglycerophosphate (PGP). Sixth, phosphatidylglycerophosphatase and protein-tyrosine phosphatase dephosphorylates PGP to form phosphatidylglycerol (PG). Last, cardiolipin synthase catalyzes the synthesis of cardiolipin by transferring a phosphatidyl group from a second CDP-diacylglycerol to PG. It requires a divalent metal cation cofactor.

## Reactions among these elements
1. Dihydroxyacetone phosphate + NADH => Glycerol 3-phosphate + NAD; catalysed by Glycerol-3-phosphate dehydrogenase [NAD(+)], cytoplasmic (Gpd1)
2. Arachidonyl-CoA + Glycerol 3-phosphate => Coenzyme A + LysoPA(20:4(5Z,8Z,11Z,14Z)/0:0); catalysed by Glycerol-3-phosphate acyltransferase (Gpam)
3. LysoPA(20:4(5Z,8Z,11Z,14Z)/0:0) + Clupanodonoyl-CoA => PA(20:4(5Z,8Z,11Z,14Z)/22:5(7Z,10Z,13Z,16Z,19Z)) + Coenzyme A; catalysed by 1-Acyl-sn-glycerol-3-phosphate acyltransferase epsilon (Agpat5)
4. Cytidine triphosphate + PA(20:4(5Z,8Z,11Z,14Z)/22:5(7Z,10Z,13Z,16Z,19Z)) => Pyrophosphate + CDP-DG(20:4(5Z,8Z,11Z,14Z)/22:5(7Z,10Z,13Z,16Z,19Z)); catalysed by Phosphatidate cytidylyltransferase 2 (Cds2)
5. CDP-DG(20:4(5Z,8Z,11Z,14Z)/22:5(7Z,10Z,13Z,16Z,19Z)) + Glycerol 3-phosphate => PGP(20:4(5Z,8Z,11Z,14Z)/22:5(7Z,10Z,13Z,16Z,19Z)) + Cytidine monophosphate; catalysed by CDP-diacylglycerol--glycerol-3-phosphate 3-phosphatidyltransferase, mitochondrial (Pgs1)

## Proteins
Glycerol-3-phosphate dehydrogenase [NAD(+)], cytoplasmic (Gpd1, P13707); Glycerol-3-phosphate dehydrogenase [NAD(+)], cytoplasmic (Gpd1, Q5DTS5); 1-Acyl-sn-glycerol-3-phosphate acyltransferase epsilon (Agpat5, Q9D1E8); 1-acyl-sn-glycerol-3-phosphate acyltransferase epsilon (Agpat5, Q8CGN6); Phosphatidate cytidylyltransferase 2 (Cds2, Q99L43); Phosphatidate cytidylyltransferase 2 (Cds2, Q6NSU1); CDP-diacylglycerol--glycerol-3-phosphate 3-phosphatidyltransferase, mitochondrial (Pgs1, Q8BHF7); CDP-diacylglycerol--glycerol-3-phosphate 3-phosphatidyltransferase, mitochondrial (Pgs1, Q8R4R7); Phosphatidylglycerophosphatase and protein-tyrosine phosphatase 1 (Ptpmt1, Q66GT5); Phosphatidylglycerophosphatase and protein-tyrosine phosphatase 1 (Ptpmt1, Q9D622); Glycerol-3-phosphate acyltransferase; Cardiolipin synthase

## Genes in the diagram
Gpam, Crls1

## Metabolites
Arachidonyl-CoA; CDP-DG(20:4(5Z,8Z,11Z,14Z)/22:5(7Z,10Z,13Z,16Z,19Z)); Clupanodonoyl-CoA; Coenzyme A; Cytidine monophosphate; Cytidine triphosphate; Dihydroxyacetone phosphate; Glycerol 3-phosphate; Hydrogen Ion; LysoPA(20:4(5Z,8Z,11Z,14Z)/0:0); NAD; NADH; PA(20:4(5Z,8Z,11Z,14Z)/22:5(7Z,10Z,13Z,16Z,19Z)); PG(16:0/16:0); PGP(20:4(5Z,8Z,11Z,14Z)/22:5(7Z,10Z,13Z,16Z,19Z)); Phosphate; Pyrophosphate; Water

## References
PMID 3027100, PMID 3755721, PMID 3015943, PMID 1721057, PMID 16682971, PMID 16141072